# Nucleotide metabolism - Mycobacteroides abscessus subsp. bolletii 50594
KEGG pathway mabb01232
Organism: Mycobacteroides abscessus subsp. bolletii 50594 (Prokaryotes > Bacteria > Actinomycetota > Mycobacteroides)
Genes are placed on KEGG's reference pathway by orthology. The organism may not use every step.
Class: Pathway map

Deoxyribonucleotide biosynthesis, ADP/GDP/CDP/UDP => dATP/dGTP/dCTP/dUTP (module M00053, complete in this genome):
1) ADP => dADP. dADP + Thioredoxin disulfide + H2O <=> Thioredoxin + ADP (R02017, EC 1.17.4.1). Catalysed by ribonucleoside-diphosphate reductase alpha chain: MASS_3356; ribonucleoside-diphosphate reductase beta chain: nrdF (MASS_3345), MASS_4019.
2) dADP <=> dATP. ATP + dADP <=> ADP + dATP (R01137, EC 2.7.4.6). Catalysed by nucleoside-diphosphate kinase: ndk (MASS_1702).
3) New starting compound: GDP => dGDP. dGDP + Thioredoxin disulfide + H2O <=> GDP + Thioredoxin (R02019, EC 1.17.4.1). Catalysed by ribonucleoside-diphosphate reductase alpha chain: MASS_3356; ribonucleoside-diphosphate reductase beta chain: nrdF, MASS_4019.
4) dGDP <=> dGTP. ATP + dGDP <=> ADP + dGTP (R01857, EC 2.7.4.6). Catalysed by nucleoside-diphosphate kinase: ndk.
5) New starting compound: CDP => dCDP. dCDP + Thioredoxin disulfide + H2O <=> Thioredoxin + CDP (R02024, EC 1.17.4.1). Catalysed by ribonucleoside-diphosphate reductase alpha chain: MASS_3356; ribonucleoside-diphosphate reductase beta chain: nrdF, MASS_4019.
6) dCDP <=> dCTP. ATP + dCDP <=> ADP + dCTP (R02326, EC 2.7.4.6). Catalysed by nucleoside-diphosphate kinase: ndk.
7) New starting compound: UDP <=> dUDP. dUDP + Thioredoxin disulfide + H2O <=> Thioredoxin + UDP (R02018, EC 1.17.4.1). Catalysed by ribonucleoside-diphosphate reductase alpha chain: MASS_3356; ribonucleoside-diphosphate reductase beta chain: nrdF, MASS_4019.
8) dUDP <=> dUTP. ATP + dUDP <=> ADP + dUTP (R02331, EC 2.7.4.6). Catalysed by nucleoside-diphosphate kinase: ndk.

Pyrimidine deoxyribonucleotide biosynthesis, UDP => dTTP (module M00938, complete in this genome):
1) UDP <=> dUDP. Reaction R02018 (MASS_3356, nrdF, MASS_4019), as in step 7 of module M00053.
2) dUDP <=> dUTP. Reaction R02331 (ndk), as in step 8 of module M00053.
3) dUTP => dUMP. dUTP + H2O <=> dUMP + Diphosphate (R02100, EC 3.6.1.23). Catalysed by dUTP diphosphatase: dut (MASS_2939).
4) dUMP => dTMP. dUMP + 5,10-Methylenetetrahydrofolate <=> Dihydrofolate + dTMP (R02101, EC 2.1.1.45). Catalysed by thymidylate synthase: MASS_3030. Alternatively: 5,10-Methylenetetrahydrofolate + dUMP + NADPH + H+ <=> Tetrahydrofolate + dTMP + NADP+ (R06613, EC 2.1.1.148). Catalysed by thymidylate synthase (FAD): MASS_3025.
5) dTMP => dTDP. ATP + dTMP <=> ADP + dTDP (R02094, EC 2.7.4.9). Catalysed by dTMP kinase: MASS_3598.
6) dTDP <=> dTTP. ATP + dTDP <=> ADP + dTTP (R02093, EC 2.7.4.6). Catalysed by nucleoside-diphosphate kinase: ndk.

Guanine ribonucleotide biosynthesis, IMP => GDP,GTP (module M00050, complete in this genome):
1) IMP => Xanthosine 5'-phosphate. IMP + NAD+ + H2O <=> Xanthosine 5'-phosphate + NADH + H+ (R01130, EC 1.1.1.205). Catalysed by IMP dehydrogenase: MASS_3732, MASS_3733.
2) Xanthosine 5'-phosphate => GMP. ATP + Xanthosine 5'-phosphate + Ammonia <=> AMP + Diphosphate + GMP (R01230, EC 6.3.5.2). Catalysed by GMP synthase (glutamine-hydrolysing): MASS_3730. Alternatively: ATP + Xanthosine 5'-phosphate + L-Glutamine + H2O <=> AMP + Diphosphate + GMP + L-Glutamate (R01231, EC 6.3.5.2). Catalysed by GMP synthase (glutamine-hydrolysing): MASS_3730.
3) GMP <=> GDP. ATP + GMP <=> ADP + GDP (R00332, EC 2.7.4.8). Catalysed by guanylate kinase: MASS_2764.
4) GDP <=> GTP. ATP + GDP <=> ADP + GTP (R00330, EC 2.7.4.6). Catalysed by nucleoside-diphosphate kinase: ndk.

Pyrimidine ribonucleotide biosynthesis, UMP => UDP/UTP,CDP/CTP (module M00052, complete in this genome):
1) UMP <=> UDP. ATP + UMP <=> ADP + UDP (R00158, EC 2.7.4.22). Catalysed by uridylate kinase: MASS_3132.
2) UDP <=> UTP. ATP + UDP <=> ADP + UTP (R00156, EC 2.7.4.6). Catalysed by nucleoside-diphosphate kinase: ndk.
3) UTP => CTP. ATP + UTP + Ammonia <=> ADP + Orthophosphate + CTP (R00571, EC 6.3.4.2). Catalysed by CTP synthase: pyrG (MASS_2288). Alternatively: ATP + UTP + L-Glutamine + H2O <=> ADP + Orthophosphate + CTP + L-Glutamate (R00573, EC 6.3.4.2). Catalysed by CTP synthase: pyrG.
4) CTP <=> CDP. ATP + CDP <=> ADP + CTP (R00570, EC 2.7.4.6). Catalysed by nucleoside-diphosphate kinase: ndk.

Adenine ribonucleotide biosynthesis, IMP => ADP,ATP (module M00049, complete in this genome):
1) IMP => N6-(1,2-Dicarboxyethyl)-AMP. GTP + IMP + L-Aspartate <=> GDP + Orthophosphate + N6-(1,2-Dicarboxyethyl)-AMP (R01135, EC 6.3.4.4). Catalysed by adenylosuccinate synthase: MASS_4286.
2) N6-(1,2-Dicarboxyethyl)-AMP => AMP. N6-(1,2-Dicarboxyethyl)-AMP <=> Fumarate + AMP (R01083, EC 4.3.2.2). Catalysed by adenylosuccinate lyase: MASS_0658.
3) AMP <=> ADP. ATP + AMP <=> 2 ADP (R00127, EC 2.7.4.3). Catalysed by adenylate kinase: MASS_3794.
4) ADP <=> ATP. ATP + NDP <=> ADP + Nucleoside triphosphate (R00331, EC 2.7.4.6). Catalysed by nucleoside-diphosphate kinase: ndk.

Guanine ribonucleotide degradation, GMP => Urate (module M00959, partly present):
1) GMP => Guanosine. Reaction R01227. No gene is listed for this step.
2) Guanosine <=> Guanine. Guanosine + Orthophosphate <=> Guanine + alpha-D-Ribose 1-phosphate (R02147, EC 2.4.2.1). Catalysed by purine-nucleoside phosphorylase: MASS_3673; purine-nucleoside/S-methyl-5'-thioadenosine phosphorylase / adenosine deaminase: MASS_1999.
3) Guanine => Xanthine. Guanine + H2O <=> Xanthine + Ammonia (R01676, EC 3.5.4.3). Catalysed by guanine deaminase: MASS_2863.
4) Xanthine => Urate. Reaction R02103 or R02107. No gene is listed for this step.

Further reactions:
- Adenosine => Inosine. Adenosine + H2O <=> Inosine + Ammonia (R01560, EC 3.5.4.4). Catalysed by adenosine deaminase: MASS_3683; purine-nucleoside/S-methyl-5'-thioadenosine phosphorylase / adenosine deaminase: MASS_1999.
- Inosine <=> Hypoxanthine. Inosine + Orthophosphate <=> Hypoxanthine + alpha-D-Ribose 1-phosphate (R01863, EC 2.4.2.1). Catalysed by purine-nucleoside phosphorylase: MASS_3673; purine-nucleoside/S-methyl-5'-thioadenosine phosphorylase / adenosine deaminase: MASS_1999.
- Adenine <=> AMP. AMP + Diphosphate <=> Adenine + 5-Phospho-alpha-D-ribose 1-diphosphate (R00190, EC 2.4.2.7). Catalysed by adenine phosphoribosyltransferase: MASS_2818.
- Hypoxanthine => IMP. IMP + Diphosphate <=> Hypoxanthine + 5-Phospho-alpha-D-ribose 1-diphosphate (R01132, EC 2.4.2.8). Catalysed by hypoxanthine phosphoribosyltransferase: MASS_0491.
- GMP => IMP. IMP + Ammonia + NADP+ <=> GMP + NADPH + H+ (R01134, EC 1.7.1.7). Catalysed by GMP reductase: MASS_2332.
- dGTP => Deoxyguanosine. dGTP + H2O <=> Deoxyguanosine + Triphosphate (R01856, EC 3.1.5.1). Catalysed by dGTPase: MASS_1800.
- Deoxyguanosine <=> Guanine. Deoxyguanosine + Orthophosphate <=> Guanine + 2-Deoxy-D-ribose 1-phosphate (R01969, EC 2.4.2.1). Catalysed by purine-nucleoside phosphorylase: MASS_3673.
- Guanine => GMP. GMP + Diphosphate <=> Guanine + 5-Phospho-alpha-D-ribose 1-diphosphate (R01229, EC 2.4.2.8). Catalysed by hypoxanthine phosphoribosyltransferase: MASS_0491.
- dGMP <=> dGDP. ATP + dGMP <=> ADP + dGDP (R02090, EC 2.7.4.8). Catalysed by guanylate kinase: MASS_2764.
- Uracil => UMP. UMP + Diphosphate <=> Uracil + 5-Phospho-alpha-D-ribose 1-diphosphate (R00966, EC 2.4.2.9). Catalysed by uracil phosphoribosyltransferase: MASS_3675; pyrimidine operon attenuation protein / uracil phosphoribosyltransferase: MASS_2773.
- CMP <=> CDP. ATP + CMP <=> ADP + CDP (R00512, EC 2.7.4.25). Catalysed by CMP/dCMP kinase: MASS_2295.
- Cytidine => Uridine. Cytidine + H2O <=> Uridine + Ammonia (R01878, EC 3.5.4.5). Catalysed by cytidine deaminase: MASS_3685.
- dUMP => dUDP. ATP + dUMP <=> ADP + dUDP (R02098, EC 2.7.4.9). Catalysed by dTMP kinase: MASS_3598.
- dCMP <=> dCDP. ATP + dCMP <=> ADP + dCDP (R01665, EC 2.7.4.25). Catalysed by CMP/dCMP kinase: MASS_2295.
- Deoxycytidine => Deoxyuridine. Deoxycytidine + H2O <=> Deoxyuridine + Ammonia (R02485, EC 3.5.4.5). Catalysed by cytidine deaminase: MASS_3685.
- dCTP => dUTP. dCTP + H2O <=> dUTP + Ammonia (R02325, EC 3.5.4.13). Catalysed by dCTP deaminase: dcd (MASS_4339).
- Thymidine <=> Thymine. Thymidine + Orthophosphate <=> Thymine + 2-Deoxy-D-ribose 1-phosphate (R01570, EC 2.4.2.4). Catalysed by thymidine phosphorylase: deoA (MASS_3684).
- dTTP => dTMP. dTTP + H2O <=> dTMP + Diphosphate (R11323, EC 3.6.1.9, 3.6.1.-). Catalysed by nucleoside triphosphate diphosphatase: MASS_1155; nucleoside triphosphate pyrophosphatase: MASS_3640.
- Inosine => Hypoxanthine. Inosine + H2O <=> Hypoxanthine + D-Ribose (R01770, EC 3.2.2.1). Catalysed by purine nucleosidase: MASS_3723.
- Adenosine <=> AMP. ATP + Adenosine <=> ADP + AMP (R00185, EC 2.7.1.20). Catalysed by adenosine kinase: MASS_1947.
- Adenosine => Adenine. Adenosine + H2O <=> Adenine + D-Ribose (R01245, EC 3.2.2.1). Catalysed by purine nucleosidase: MASS_3723.
- Adenosine <=> Adenine. Adenosine + Orthophosphate <=> Adenine + alpha-D-Ribose 1-phosphate (R01561, EC 2.4.2.1). Catalysed by purine-nucleoside phosphorylase: MASS_3673; purine-nucleoside/S-methyl-5'-thioadenosine phosphorylase / adenosine deaminase: MASS_1999.
- Xanthine => Xanthosine 5'-phosphate. Xanthosine 5'-phosphate + Diphosphate <=> Xanthine + 5-Phospho-alpha-D-ribose 1-diphosphate (R02142, EC 2.4.2.8). Catalysed by hypoxanthine phosphoribosyltransferase: MASS_0491.
- Xanthosine => Xanthine. Xanthosine + H2O <=> Xanthine + D-Ribose (R02143, EC 3.2.2.1). Catalysed by purine nucleosidase: MASS_3723.
- Xanthosine <=> Xanthine. Xanthosine + Orthophosphate <=> Xanthine + alpha-D-Ribose 1-phosphate (R02297, EC 2.4.2.1). Catalysed by purine-nucleoside phosphorylase: MASS_3673.
- ATP => AMP. ATP + H2O <=> AMP + Diphosphate (R00087, EC 3.6.1.9). Catalysed by nucleoside triphosphate diphosphatase: MASS_1155.
- GTP => GMP. GTP + H2O <=> GMP + Diphosphate (R00426, EC 3.6.1.9). Catalysed by nucleoside triphosphate diphosphatase: MASS_1155.
- UTP => UMP. UTP + H2O <=> UMP + Diphosphate (R00662, EC 3.6.1.9, 3.6.1.-). Catalysed by nucleoside triphosphate diphosphatase: MASS_1155; nucleoside triphosphate pyrophosphatase: MASS_3640.
- CTP => CMP. CTP + H2O <=> CMP + Diphosphate (R00515, EC 3.6.1.9, 3.6.1.-). Catalysed by nucleoside triphosphate diphosphatase: MASS_1155; nucleoside triphosphate pyrophosphatase: MASS_3640.
- Guanosine => Guanine. Guanosine + H2O <=> Guanine + D-Ribose (R01677, EC 3.2.2.1). Catalysed by purine nucleosidase: MASS_3723.
- XTP => Xanthosine 5'-phosphate. XTP + H2O <=> Xanthosine 5'-phosphate + Diphosphate (R02720, EC 3.6.1.66). Catalysed by XTP/dITP diphosphohydrolase: MASS_1477.
- dIDP <=> dITP. ATP + dIDP <=> ADP + dITP (R03530, EC 2.7.4.6). Catalysed by nucleoside-diphosphate kinase: ndk.
- dITP => 2'-Deoxyinosine 5'-phosphate. dITP + H2O <=> 2'-Deoxyinosine 5'-phosphate + Diphosphate (R03531, EC 3.6.1.66). Catalysed by XTP/dITP diphosphohydrolase: MASS_1477.
- Deoxyinosine <=> Hypoxanthine. Deoxyinosine + Orthophosphate <=> Hypoxanthine + 2-Deoxy-D-ribose 1-phosphate (R02748, EC 2.4.2.1). Catalysed by purine-nucleoside phosphorylase: MASS_3673.
- IDP <=> ITP. ATP + IDP <=> ADP + ITP (R00722, EC 2.7.4.6). Catalysed by nucleoside-diphosphate kinase: ndk.
- dAMP <=> dADP. ATP + dAMP <=> ADP + dADP (R01547, EC 2.7.4.3). Catalysed by adenylate kinase: MASS_3794.
- Deoxyadenosine => Deoxyinosine. Deoxyadenosine + H2O <=> Deoxyinosine + Ammonia (R02556, EC 3.5.4.4). Catalysed by adenosine deaminase: MASS_3683.
- Deoxyadenosine <=> Adenine. Deoxyadenosine + Orthophosphate <=> Adenine + 2-Deoxy-D-ribose 1-phosphate (R02557, EC 2.4.2.1). Catalysed by purine-nucleoside phosphorylase: MASS_3673.

Modules complete in this genome:
- Adenine ribonucleotide biosynthesis, IMP => ADP,ATP (M00049)
- Guanine ribonucleotide biosynthesis, IMP => GDP,GTP (M00050)
- Pyrimidine ribonucleotide biosynthesis, UMP => UDP/UTP,CDP/CTP (M00052)
- Deoxyribonucleotide biosynthesis, ADP/GDP/CDP/UDP => dATP/dGTP/dCTP/dUTP (M00053)
- Pyrimidine deoxyribonucleotide biosynthesis, UDP => dTTP (M00938)
